Cardiolipin Biosynthesis CL(i-13:0/19:0/i-20:0/23:0) (SMP0245621, PW247377)

Organism: Homo sapiens
Category: Metabolite Pathway / Metabolic

Description:
Cardiolipin (CL) is an important component of the inner mitochondrial membrane where it constitutes about 20% of the total lipid composition. It is essential for the optimal function of numerous enzymes that are involved in mitochondrial energy metabolism (Wikipedia). Cardiolipin biosynthesis occurs mainly in the mitochondria, but there also exists an alternative synthesis route for CDP-diacylglycerol that takes place in the endoplasmic reticulum. This second route may supplement this pathway. All membrane-localized enzymes are coloured dark green in the image. First, dihydroxyacetone phosphate (or glycerone phosphate) from glycolysis is used by the cytosolic enzyme glycerol-3-phosphate dehydrogenase [NAD(+)] to synthesize sn-glycerol 3-phosphate. Second, the mitochondrial outer membrane enzyme glycerol-3-phosphate acyltransferase esterifies an acyl-group to the sn-1 position of sn-glycerol 3-phosphate to form 1-acyl-sn-glycerol 3-phosphate (lysophosphatidic acid or LPA). Third, the enzyme 1-acyl-sn-glycerol-3-phosphate acyltransferase converts LPA into phosphatidic acid (PA or 1,2-diacyl-sn-glycerol 3-phosphate) by esterifying an acyl-group to the sn-2 position of the glycerol backbone. PA is then transferred to the inner mitochondrial membrane to continue cardiolipin synthesis. Fourth, magnesium-dependent phosphatidate cytidylyltransferase catalyzes the conversion of PA into CDP-diacylglycerol. Fifth, CDP-diacylglycerol--glycerol-3-phosphate 3-phosphatidyltransferase synthesizes phosphatidylglycerophosphate (PGP). Sixth, phosphatidylglycerophosphatase and protein-tyrosine phosphatase dephosphorylates PGP to form phosphatidylglycerol (PG). Last, cardiolipin synthase catalyzes the synthesis of cardiolipin by transferring a phosphatidyl group from a second CDP-diacylglycerol to PG. It requires a divalent metal cation cofactor.

Proteins:
Glycerol-3-phosphate dehydrogenase [NAD(+)], cytoplasmic (GPD1, P21695); 1-Acyl-sn-glycerol-3-phosphate acyltransferase epsilon (AGPAT5, Q9NUQ2); Phosphatidate cytidylyltransferase 2 (CDS2, O95674); CDP-diacylglycerol--glycerol-3-phosphate 3-phosphatidyltransferase, mitochondrial (PGS1, Q32NB8); Phosphatidylglycerophosphatase and protein-tyrosine phosphatase 1 (PTPMT1, Q8WUK0); Cardiolipin synthase (CRLS1, Q9UJA2); Glycerol-3-phosphate acyltransferase

Genes in the diagram:
GPAM

Metabolites:
Coenzyme A; Cytidine monophosphate; Cytidine triphosphate; Dihydroxyacetone phosphate; Glycerol 3-phosphate; Hydrogen Ion; Isotridecanoyl-CoA; LysoPA(i-13:0/0:0); NAD; NADH; Nonadecanoyl-CoA; PG(16:0/16:0); Phosphate; Pyrophosphate; Water

Reactions among these elements:
1. Dihydroxyacetone phosphate + NADH => Glycerol 3-phosphate + NAD; catalysed by Glycerol-3-phosphate dehydrogenase [NAD(+)], cytoplasmic (GPD1)
2. Isotridecanoyl-CoA + Glycerol 3-phosphate => Coenzyme A + LysoPA(i-13:0/0:0); catalysed by Glycerol-3-phosphate acyltransferase (GPAM)

References:
PMID 16678169, PMID 21173190, PMID 22409430, PMID 18238778, PMID 24549054, PMID 7772607, PMID 14702039, PMID 17974005